iCTH754 (maranasgroup/iCTH669): Transport, extracellular
Organism: an organism or community that the file does not name
12 reactions and 29 genes.
The model file names no subsystems; reactions are grouped by the subsystem or pathway that their identifiers have in BiGG, VMH, KEGG or MetaCyc, so a group may be only a fragment of its pathway.

1. CO2 transporter via diffusion (CO2t)
   CO2_e [extracellular space] <=> CO2_c [cytosol]

2. Isobutyl alcohol transport extracellular (IBUTOHt)
   Isobutyl alcohol c [cytosol] <=> Isobutyl alcohol e [extracellular space]

3. Xylitol transport via passive diffusion (XYLTt)
   Xylitol_e [extracellular space] <=> Xylitol_c [cytosol]

4. Ethanol transport via diffusion (ETOHt)
   Ethanol_c [cytosol] <=> Ethanol_e [extracellular space]

5. Phosphate/sodium symport (PINAt_h)
   2 Na plus e [extracellular space] + Phosphate_e [extracellular space] => 2 Na plus c [cytosol] + Phosphate_c [cytosol]
   Genes: GenBank_Na/Pi__cotransporter_II__related_protein

6. ATPase (ATPS), EC 3.6.1.3, 3.6.1.5, 3.6.1.8, 3.6.1.15
   ATP_c [cytosol] + H2O_c [cytosol] + H plus c [cytosol] => ADP_c [cytosol] + 2 H plus e [extracellular space] + Phosphate_c [cytosol]
   Genes: CLO1313_RS01005_CDS_1 or (CLO1313_RS14915_CDS_1 and CLO1313_RS14920_CDS_1 and CLO1313_RS14925_CDS_1 and CLO1313_RS14930_CDS_1 and CLO1313_RS14935_CDS_1 and CLO1313_RS14940_CDS_1 and CLO1313_RS14945_CDS_1 and CLO1313_RS14950_CDS_1) or (CLO1313_RS00975_CDS_1 and CLO1313_RS00980_CDS_1 and CLO1313_RS00985_CDS_1 and CLO1313_RS00990_CDS_1 and CLO1313_RS00995_CDS_1 and CLO1313_RS01000_CDS_1) or CLO1313_RS01005_CDS_1 or CLO1313_RS01010_CDS_1 or CLO1313_RS10355_CDS_1 or CLO1313_RS14910_CDS_1 or CLO1313_RS14915_CDS_1 or CLO1313_RS14920_CDS_1 or CLO1313_RS14925_CDS_1 or CLO1313_RS05885_CDS_1 or CLO1313_RS06805_CDS_1 or CLO1313_RS05475_CDS_1 or CLO1313_RS14990_CDS_1 or CLO1313_RS09995_CDS_1

7. L proline reversible transport via proton symport (PROt2r)
   H plus c [cytosol] + L Proline c [cytosol] <=> H plus e [extracellular space] + L Proline e [extracellular space]
   Genes: CLO1313_RS07445_CDS_1 and CLO1313_RS07450_CDS_1 and CLO1313_RS07455_CDS_1

8. D lactate transport via proton symport (D_LACt2)
   H plus c [cytosol] + L Lactate c [cytosol] <=> H plus e [extracellular space] + L Lactate e [extracellular space]

9. Pyruvate transport in via proton symport (PYRt2)
   H plus c [cytosol] + Pyruvate_c [cytosol] <=> H plus e [extracellular space] + Pyruvate_e [extracellular space]

10. Potassium transport via proton antiport (Kt3)
   H plus e [extracellular space] + K plus c [cytosol] => H plus c [cytosol] + K plus e [extracellular space]
   Genes: CLO1313_RS01770_CDS_1

11. Citrate reversible transport via proton symport (CITt2)
   Citrate_c [cytosol] + H plus c [cytosol] <=> Citrate_c [extracellular space] + H plus e [extracellular space]
   Genes: CLO1313_RS03530_CDS_1

12. Acetate reversible transport via proton symport (ACt2r)
   Acetate_c [cytosol] + H plus c [cytosol] <=> Acetate_e [extracellular space] + H plus e [extracellular space]